One subsystem of AGORA2 Helicobacter pylori NQ367, a genome-scale metabolic model of Helicobacter pylori NQ367, version 2.01: 11 reactions and 5 genes.
Reactions are grouped by the subsystem they have in other AGORA2 strains.

- (R)-2,3-Dihydroxy-3-methylpentanoate + NADP+ <=> (R)-3-Hydroxy-3-methyl-2-oxopentanoate + H+ + NADPH in the cytoplasm. (R)-2,3-Dihydroxy-3-methylpentanoate:NADP+ oxidoreductase (EC 1.1.1.86), encoded by HPNQ367_RS03740 or WP_001207796.1 or WP_001207796.1 or HPNQ367_RS03740. MetaNetX MNXR83171.
- (S)-2-Aceto-2-hydroxybutanoate <=> (R)-3-Hydroxy-3-methyl-2-oxopentanoate in the cytoplasm. (S)-2-Aceto-2-hydroxybutanoate isomerase (EC 1.1.1.86, 5.4.99.3), encoded by HPNQ367_RS03740 or WP_001207796.1 or HPNQ367_RS03740 or WP_001207796.1. MetaNetX MNXR76597.
- (R)-2,3-Dihydroxy-3-methylbutanoate + NADP+ <=> (S)-2-Acetolactate + H+ + NADPH in the cytoplasm. ketol-acid reductoisomerase (2,3-dihydroxy-3-methylbutanoate) (EC 1.1.1.86), encoded by WP_001207796.1 or HPNQ367_RS03740 or HPNQ367_RS03740 or WP_001207796.1. MetaNetX MNXR69294.
- (S)-2-Acetolactate <=> 2-Oxo-3-hydroxyisovalerate in the cytoplasm. (S)-2-Acetolactate isomerase (EC 5.4.99.3, 1.1.1.86), encoded by WP_001207796.1 or HPNQ367_RS03740. MetaNetX MNXR74397.
- (R)-2,3-Dihydroxy-3-methylbutanoate + NADP+ <=> 2-Oxo-3-hydroxyisovalerate + H+ + NADPH in the cytoplasm. ketol-acid reductoisomerase (2,3-dihydroxy-3-methylbutanoate) (EC 1.1.1.86), encoded by WP_001207796.1 or HPNQ367_RS03740 or WP_001207796.1 or HPNQ367_RS03740. MetaNetX MNXR74267.
- H2O + L-leucine + NAD+ <=> 4-methyl-2-oxopentanoate + H+ + NADH + Ammonium in the cytoplasm. L-leucine:NAD+ oxidoreductase(deaminating) (EC 1.4.1.9), no gene assigned. MetaNetX MNXR93704.
- 4-methyl-2-oxopentanoate + CoA + NAD+ <=> CO2 + Isovaleryl-CoA + NADH in the cytoplasm. 2-oxoisovalerate dehydrogenase (acylating; 4-methyl-2-oxopentaoate) (EC 1.2.1.25), no gene assigned. MetaNetX MNXR3955.
- H2O + L-isoleucine + NAD+ <=> 3-methyl-2-oxopentanoate + H+ + NADH + Ammonium in the cytoplasm. ile-L[c]:nad[c]+ oxidoreductase(deaminating) (EC 1.4.1.9), no gene assigned. MetaNetX MNXR93748.
- 3-methyl-2-oxopentanoate + CoA + NAD+ => 2-methylbutanoyl-CoA(4-) + CO2 + NADH in the cytoplasm. 2-oxoisovalerate dehydrogenase (acylating; 3-methyl-2-oxopentanoate) (EC 1.2.1.25), no gene assigned. MetaNetX MNXR79602.
- 2-methylacetoacetyl-CoA(4-) + CoA => Acetyl-CoA + Propanoyl-CoA in the cytoplasm. 2-Methylacetyl-CoA thiolase (EC 2.3.1.16), encoded by HPNQ367_RS06695. MetaNetX MNXR342.
- Acetoacetate + Succinyl-CoA <=> Acetoacetyl-CoA + Succinate in the cytoplasm. 3-oxoacid CoA-transferase (Succinyl-CoA: acetoacetate) (EC 2.8.3.5), encoded by HPNQ367_RS06705 or HPNQ367_RS06700. MetaNetX MNXR3946.

Subsystem: Valine, leucine, and isoleucine metabolism